iCN718 strain model 509173.8: FUM transport
Organism: Acinetobacter baumannii strain 509173.8
3 reactions and 3 genes.

- Fumarate [extracellular space] + H+ [extracellular space] → Fumarate [cytosol] + H+ [cytosol]. Fumarate reversible transport via symport, encoded by ABAYE2858.
- Fumarate [extracellular space] + 2 H+ [extracellular space] → Fumarate [cytosol] + 2 H+ [cytosol]. Fumarate transport via proton symport (2 H), encoded by ABAYE1360 or ABAYE1202.
- Fumarate [extracellular space] + Succinate [cytosol] → Fumarate [cytosol] + Succinate [extracellular space]. Succinate:fumarate antiporter, no gene assigned.

Genes: ABAYE2858, ABAYE1360, ABAYE1202